Pyruvate metabolism in Caenorhabditis elegans
Subsystem of Caenorhabditis_elegans_metabolic_network_model_iCEL1273 (LewisLabUCSD/celegans_reconciliation), a genome-scale metabolic model of Caenorhabditis elegans. It holds 9 reactions and 6 genes.

1. Lactaldehyde:NAD+ 1-oxidoreductase
   D-Lactaldehyde + NAD+ <-> Methylglyoxal + NADH + H+  (cytosol)
   Genes: Y39G8B.1

2. ATP:pyruvate,water phosphotransferase
   ATP + Pyruvate + H2O -> AMP + Phosphoenolpyruvate + Phosphate + 2 H+  (cytosol)
   Genes: T21C9.6

3. (S)-Malate:NADP+ oxidoreductase(oxaloacetate-decarboxylating)
   L-Malate + NADP+ -> Pyruvate + CO2 + NADPH  (mitochondria)
   Genes: men-1

4. ATP:pyruvate,water phosphotransferase
   ATP + Pyruvate + H2O -> AMP + Phosphoenolpyruvate + Phosphate + 2 H+  (mitochondria)
   Genes: T21C9.6

5. methylglyoxal synthase
   Glyceraldehyde 3-phosphate -> Methylglyoxal + Phosphate  (cytosol)
   Genes: unknown gene

6. methylglyoxal synthase
   Dihydroxyacetone phosphate -> Methylglyoxal + Phosphate  (cytosol)
   Genes: unknown gene

7. (R)-S-Lactoylglutathione hydrolase
   (R)-S-Lactoylglutathione + H2O -> Reduced glutathione + D-Lactate + H+  (mitochondria)
   Genes: Y17G7B.3

8. glyoxalase-1
   Reduced glutathione + Methylglyoxal <-> (R)-S-Lactoylglutathione  (mitochondria)
   Genes: glod-4

9. (R)-Lactate:ferricytochrome-c 2-oxidoreductase
   D-Lactate + 2 Ferricytochrome c -> Pyruvate + 2 Ferrocytochrome C + 2 H+  (mitochondria)
   Genes: F32D8.12

Genes: Y39G8B.1, Y17G7B.3, F32D8.12, T21C9.6, men-1, glod-4